One subsystem of reduced_model_S3 (LewisLabUCSD/iCHO3K), a genome-scale metabolic model of an organism or community that the file does not name: 39 reactions and 39 genes.

1. ATP/AMP transport, peroxisomal
   atp c10h12n5o13p3 [cytosol] + amp c10h12n5o7p [peroxisome] <=> amp c10h12n5o7p [cytosol] + atp c10h12n5o13p3 [peroxisome]
   Genes: Slc25a17

2. ATP/ADP transport, peroxisomal, EC 2.7.4.6
   adp c10h12n5o10p2 [cytosol] + atp c10h12n5o13p3 [peroxisome] <=> atp c10h12n5o13p3 [cytosol] + adp c10h12n5o10p2 [peroxisome]

3. EC 4.6.1.2 guanylate cyclase
   gtp c10h12n5o14p3 <=> diphosphate + 3',5'-cyclic gmp  (nucleus)
   Genes: LOC100755503 or LOC100760728 or (Gucy1a1 and Gucy1b1) or Npr1 or Npr2

4. Adenosine 5-monophosphate phosphohydrolase (mitochondrial), EC 3.1.3.5
   h2o + amp c10h12n5o7p => phosphate + adenosine  (mitochondrion)
   Genes: Nt5c2 or Nt5c1a or Nt5c3a or Nt5c or Nt5e or Nt5c1b or Nt5m

5. 2',3'-Cyclic AMP 3'-nucleotidohydrolase (lysosomal)
   h2o + 2',3'-Cyclic AMP => H+ + 3'-amp(2-)  (lysosome)
   Genes: Cnp

6. 3'-nucleotidase (AMP), lysosome, EC 3.1.3.6
   h2o + 3'-amp(2-) => phosphate + adenosine  (lysosome)
   Genes: Acp2 or Acp3 or Acp6 or Acp5 or Acp4

7. Adenosine deaminase, EC 3.5.4.4
   H+ + h2o + adenosine => ammonium + inosine  (cytosol)
   Genes: Ada

8. purine-nucleoside phosphorylase (Inosine), EC 2.4.2.1, 2.4.2.15
   phosphate + inosine <=> alpha-d-ribose 1-phosphate + hypoxanthine  (cytosol)
   Genes: Pnp

9. purine-nucleoside phosphorylase (Deoxyinosine), EC 2.4.2.1, 2.4.2.4
   phosphate + deoxyinosine <=> 2-deoxy-d-ribose 1-phosphate + hypoxanthine  (cytosol)
   Genes: Pnp

10. purine-nucleoside phosphorylase (Deoxyadenosine), EC 2.4.2.1
   phosphate + deoxyadenosine <=> adenine + 2-deoxy-d-ribose 1-phosphate  (cytosol)
   Genes: Pnp

11. purine-nucleoside phosphorylase (Deoxyguanosine), EC 2.4.2.1, 2.4.2.4
   phosphate + deoxyguanosine <=> 2-deoxy-d-ribose 1-phosphate + guanine  (cytosol)
   Genes: Pnp

12. purine-nucleoside phosphorylase (Guanosine), EC 2.4.2.1, 2.4.2.15
   phosphate + guanosine <=> alpha-d-ribose 1-phosphate + guanine  (cytosol)
   Genes: Pnp

13. xanthine oxidase (hypoxanthine), EC 1.17.3.2
   h2o + o2 + hypoxanthine => hydrogen peroxide + xanthine  (cytosol)
   Genes: Xdh

14. xanthine dehydrogenase, EC 1.17.1.4
   h2o + NAD+ + xanthine => H+ + NADH + urate c5h4n4o3  (cytosol)
   Genes: Xdh

15. RE2888
   hydrogen peroxide + urate c5h4n4o3 <=> urea ch4n2o + alloxan  (cytosol)
   Genes: Tpo or Prdx6

16. xanthine  oxidase, EC 1.17.3.2
   h2o + o2 + xanthine => hydrogen peroxide + urate c5h4n4o3  (cytosol)
   Genes: Xdh

17. Adenosine deaminase, extracellular, EC 3.5.4.4
   H+ + h2o + adenosine => ammonium + inosine  (extracellular space)
   Genes: Ada

18. glutamine phosphoribosyldiphosphate amidotransferase, EC 2.4.2.14
   h2o + l-glutamine + 5-phospho-alpha-d-ribose 1-diphosphate => diphosphate + l-glutamate(1-) + 5-phospho-beta-d-ribosylamine  (cytosol)
   Genes: Ppat

19. phosphoribosylglycinamide synthase, EC 6.3.4.13
   atp c10h12n5o13p3 + glycine + 5-phospho-beta-d-ribosylamine => H+ + phosphate + adp c10h12n5o10p2 + n1-(5-phospho-d-ribosyl)glycinamide  (cytosol)
   Genes: Gart

20. phosphoribosylglycinamide formyltransferase, EC 2.1.2.2
   10-formyltetrahydrofolate + n1-(5-phospho-d-ribosyl)glycinamide => H+ + 5,6,7,8-tetrahydrofolate + n2-formyl-n1-(5-phospho-d-ribosyl)glycinamide  (cytosol)
   Genes: Gart

21. phosphoribosylformylglycinamidine synthase, EC 6.3.5.3
   atp c10h12n5o13p3 + h2o + l-glutamine + n2-formyl-n1-(5-phospho-d-ribosyl)glycinamide => H+ + l-glutamate(1-) + phosphate + adp c10h12n5o10p2 + 2-(formamido)-n1-(5-phospho-d-ribosyl)acetamidine  (cytosol)
   Genes: Pfas

22. 2-(Formamido)-N1-(5-phosphoribosyl)acetamidine cyclo-ligase (ADP-forming) Purine metabolism EC:6.3.3.1
   atp c10h12n5o13p3 + 2-(formamido)-n1-(5-phospho-d-ribosyl)acetamidine => 2 H+ + phosphate + adp c10h12n5o10p2 + 5-amino-1-(5-phospho-d-ribosyl)imidazole  (cytosol)
   Genes: Gart

23. phosphoribosylaminoimidazole carboxylase, EC 4.1.1.21
   co2 + 5-amino-1-(5-phospho-d-ribosyl)imidazole <=> H+ + 5-amino-1-(5-phospho-d-ribosyl)imidazole-4-carboxylate  (cytosol)
   Genes: Paics

24. phosphoribosylaminoimidazolesuccinocarboxamide synthase
   l-aspartate(1-) + atp c10h12n5o13p3 + 5-amino-1-(5-phospho-d-ribosyl)imidazole-4-carboxylate <=> H+ + phosphate + adp c10h12n5o10p2 + (s)-2-[5-amino-1-(5-phospho-d-ribosyl)imidazole-4-carboxamido]succinate  (cytosol)
   Genes: Paics

25. adenylosuccinate lyase
   (s)-2-[5-amino-1-(5-phospho-d-ribosyl)imidazole-4-carboxamido]succinate => fumarate + 5-amino-1-(5-phospho-d-ribosyl)imidazole-4-carboxamide  (cytosol)
   Genes: Adsl

26. phosphoribosylaminoimidazolecarboxamide formyltransferase, EC 2.1.2.3
   5-amino-1-(5-phospho-d-ribosyl)imidazole-4-carboxamide + 10-formyltetrahydrofolate <=> 5,6,7,8-tetrahydrofolate + 5-formamido-1-(5-phospho-d-ribosyl)imidazole-4-carboxamide  (cytosol)
   Genes: Atic

27. IMP cyclohydrolase, EC 2.1.2.3, 3.5.4.10
   5-formamido-1-(5-phospho-d-ribosyl)imidazole-4-carboxamide => h2o + imp c10h11n4o8p  (cytosol)
   Genes: Atic

28. 5'-nucleotidase (IMP), EC 3.1.3.5, 3.1.3.99
   h2o + imp c10h11n4o8p => phosphate + inosine  (cytosol)
   Genes: Nt5c2 or Nt5c1b or Nt5c1a or Nt5c3a or Nt5e

29. NADH:Guanosine-5-Phosphate Oxidoreductase (Deaminating)
   ammonium + NADP+ + imp c10h11n4o8p <=> 2 H+ + NADPH + gmp c10h12n5o8p  (cytosol)
   Genes: Gmpr2 or Gmpr

30. 5'-nucleotidase (dAMP), lysosome, EC 3.1.3.5, 3.1.3.89
   h2o + damp(2-) => phosphate + 2-deoxyadenosine  (lysosome)
   Genes: Acp2 or Acp3 or Acp6 or Acp5

31. 5'-nucleotidase (AMP), lysosome, EC 3.1.3.5
   h2o + amp c10h12n5o7p => phosphate + adenosine  (lysosome)
   Genes: Acp2 or Acp3 or Acp6 or Acp5

32. 5'-nucleotidase (dGMP), lysosomal, EC 3.1.3.5, 3.1.3.89
   h2o + DGMP => phosphate + deoxyguanosine  (lysosome)
   Genes: Acp2 or Acp3 or Acp6 or Acp5

33. 5'-nucleotidase (GMP), lysosome, EC 3.1.3.5
   h2o + gmp c10h12n5o8p => phosphate + guanosine  (lysosome)
   Genes: Acp2 or Acp3 or Acp6 or Acp5

34. Pyrophosphate phosphohydrolase EC:3.6.1.1
   h2o + diphosphate => H+ + 2 phosphate  (peroxisome)
   Genes: Ppa1 or Lhpp or LOC100756805

35. AMP:pyrophosphate phosphoribosyltransferase Purine metabolism EC:2.4.2.7, EC 2.4.2.8
   diphosphate + amp c10h12n5o7p <=> adenine + 5-phospho-alpha-d-ribose 1-diphosphate  (extracellular space)
   Genes: Hprt1 and Aprt

36. Guanosine 5-triphosphate pyrophosphohydrolase Purine metabolism EC:3.6.1.19
   h2o + gtp c10h12n5o14p3 => H+ + diphosphate + gmp c10h12n5o8p  (cytosol)
   Genes: Itpa

37. xanthine oxidase, EC 1.17.3.2
   h2o + o2 + hypoxanthine => hydrogen peroxide + xanthine  (peroxisome)
   Genes: Xdh

38. xanthine dehydrogenase, peroxisomal, EC 1.17.1.4
   h2o + NAD+ + xanthine => H+ + NADH + urate c5h4n4o3  (peroxisome)
   Genes: Xdh

39. xanthine oxidase,peroxisomal, EC 1.17.3.2
   h2o + o2 + xanthine => hydrogen peroxide + urate c5h4n4o3  (peroxisome)
   Genes: Xdh

Subsystem: PURINE METABOLISM